# Metabolic pathways - Enterobacter bugandensis (part 8 of 10)
KEGG pathway ebg01100
Organism: Enterobacter bugandensis (Prokaryotes > Bacteria > Enterobacteria > Enterobacter)
Derived from the reference map by orthology, which does not show that the pathway is active here.

Further reactions:
1-(5'-Phosphoribosyl)-5-amino-4-imidazolecarboxamide <=> 5-Amino-4-imidazolecarboxyamide. 1-(5'-Phosphoribosyl)-5-amino-4-imidazolecarboxamide + Diphosphate <=> 5-Amino-4-imidazolecarboxyamide + 5-Phospho-alpha-D-ribose 1-diphosphate (R04378, EC 2.4.2.7). Catalysed by adenine phosphoribosyltransferase: FAI37_01315.
IMP <=> Inosine. ATP + Inosine <=> ADP + IMP (R01131, EC 2.7.1.73). Catalysed by inosine kinase: FAI37_01280.
Hypoxanthine <=> Deoxyinosine. Deoxyinosine + Orthophosphate <=> Hypoxanthine + 2-Deoxy-D-ribose 1-phosphate (R02748, EC 2.4.2.1). Catalysed by purine-nucleoside phosphorylase: deoD.
IMP <=> Hypoxanthine. IMP + Diphosphate <=> Hypoxanthine + 5-Phospho-alpha-D-ribose 1-diphosphate (R01132, EC 2.4.2.8). Catalysed by hypoxanthine phosphoribosyltransferase: FAI37_02790.
IMP <=> GMP. IMP + Ammonia + NADP+ <=> GMP + NADPH + H+ (R01134, EC 1.7.1.7). Catalysed by GMP reductase: FAI37_02910.
Dimethylallyl diphosphate <=> tRNA containing 6-isopentenyladenosine. Dimethylallyl diphosphate + tRNA adenine <=> Diphosphate + tRNA containing 6-isopentenyladenosine (R01122, EC 2.5.1.75). Catalysed by tRNA dimethylallyltransferase: miaA (FAI37_04530).
3-Methyl-2-oxobutanoic acid <=> L-Valine. L-Valine + Pyruvate <=> 3-Methyl-2-oxobutanoic acid + L-Alanine (R01215, EC 2.6.1.66). Catalysed by valine--pyruvate aminotransferase: avtA (FAI37_05795); alanine-synthesizing transaminase: FAI37_13610.
2-Oxobutanoate <=> Propanoyl-CoA. 2-Oxobutanoate + CoA <=> Propanoyl-CoA + Formate (R06987, EC 2.3.1.54). Catalysed by formate C-acetyltransferase: pflB.
alpha-D-Glucose <=> D-Fructose (R00878, EC 5.3.1.5). Catalysed by xylose isomerase: xylA (FAI37_05755).
D-Fructose <=> D-Fructose 6-phosphate. ATP + D-Fructose <=> ADP + D-Fructose 6-phosphate (R00760, EC 2.7.1.4). Catalysed by fructokinase: FAI37_01780, FAI37_17875.
D-Fructose 1-phosphate <=> Glycerone phosphate. D-Fructose 1-phosphate <=> Glycerone phosphate + D-Glyceraldehyde (R02568, EC 4.1.2.13). Catalysed by fructose-bisphosphate aldolase, class II: FAI37_04905, fbaA; fructose-bisphosphate aldolase, class I: fbaB.
D-Fructose 1-phosphate <=> D-Fructose 1,6-bisphosphate. ATP + D-Fructose 1-phosphate <=> ADP + D-Fructose 1,6-bisphosphate (R13203, EC 2.7.1.56). Catalysed by 1-phosphofructokinase: fruK (FAI37_14005).
D-Mannose <=> D-Mannose 6-phosphate. Protein N(pi)-phospho-L-histidine + D-Mannose <=> Protein histidine + D-Mannose 6-phosphate (R02630, EC 2.7.1.191). Catalysed by mannose PTS system EIIAB component: manX (FAI37_15865); mannose PTS system EIIC component: FAI37_15860; mannose PTS system EIID component: FAI37_15855.
D-Fructose <=> D-Fructose 1-phosphate. Protein N(pi)-phospho-L-histidine + D-Fructose <=> Protein histidine + D-Fructose 1-phosphate (R03232, EC 2.7.1.202). Catalysed by fructose PTS system EIIBC or EIIC component: FAI37_04140, fruA (FAI37_14010).
alpha-D-Glucose <=> beta-D-Glucose (R01602, EC 5.1.3.3). Catalysed by aldose 1-epimerase: galM.
beta-D-Glucose <=> beta-D-Glucose 6-phosphate. ATP + beta-D-Glucose <=> ADP + beta-D-Glucose 6-phosphate (R01600, EC 2.7.1.2). Catalysed by glucokinase: FAI37_13145.
alpha-D-Glucose 6-phosphate <=> alpha-D-Glucose. Protein N(pi)-phospho-L-histidine + D-Glucose <=> Protein histidine + alpha-D-Glucose 6-phosphate (R02738, EC 2.7.1.199). Catalysed by sugar PTS system EIIA component: FAI37_13000; glucose PTS system EIICB or EIICBA component: ptsG (FAI37_20970); maltose/glucose PTS system EIICB component: FAI37_11295, FAI37_12565, malX (FAI37_19515); glucose PTS system EIICBA or EIICB component: FAI37_01140.
CTP <=> CMP. CTP + H2O <=> CMP + Diphosphate (R00515, EC 3.6.1.65, 3.6.1.9). Catalysed by nucleoside triphosphate diphosphatase: mazG; (d)CTP diphosphatase: FAI37_20375.
CMP <=> Cytosine. CMP + H2O <=> Cytosine + D-Ribose 5-phosphate (R00510, EC 3.2.2.10). Catalysed by pyrimidine/purine-5'-nucleotide nucleosidase: FAI37_11205.
CMP <=> Cytidine. CMP + H2O <=> Cytidine + Orthophosphate (R00511, EC 3.1.3.5, 3.1.3.-). Catalysed by 5'-nucleotidase: nagD; 5'/3'-nucleotidase: surE; pyrimidine 5'-nucleotidase: FAI37_03480; 5'-nucleotidase / UDP-sugar diphosphatase: FAI37_01260.
Cytidine <=> Uridine. Cytidine + H2O <=> Uridine + Ammonia (R01878, EC 3.5.4.5). Catalysed by cytidine deaminase: cdd (FAI37_14090).
Uridine <=> Uracil. Uridine + H2O <=> Uracil + D-Ribose (R01080, EC 3.2.2.3, 3.2.2.8). Catalysed by pyrimidine-specific ribonucleoside hydrolase: rihA (FAI37_00435).
Cytidine <=> Cytosine. Cytidine + H2O <=> Cytosine + D-Ribose (R02137, EC 3.2.2.8). Catalysed by pyrimidine-specific ribonucleoside hydrolase: rihA.
Cytidine <=> Cytosine. Cytidine + Orthophosphate <=> Cytosine + alpha-D-Ribose 1-phosphate (R02296, EC 2.4.2.2). Catalysed by purine/pyrimidine-nucleoside phosphorylase: ppnP.
CMP <=> Cytidine. ATP + Cytidine <=> ADP + CMP (R00513, EC 2.7.1.48). Catalysed by uridine kinase: FAI37_14400.
CMP <=> Cytidine. UTP + Cytidine <=> UDP + CMP (R00516). Catalysed by uridine kinase: FAI37_14400.
CMP <=> Cytidine. GTP + Cytidine <=> GDP + CMP (R00517, EC 2.7.1.48). Catalysed by uridine kinase: FAI37_14400.
CMP <=> Cytidine. dATP + Cytidine <=> dADP + CMP (R01548). Catalysed by uridine kinase: FAI37_14400.
CMP <=> Cytidine. dGTP + Cytidine <=> dGDP + CMP (R02091). Catalysed by uridine kinase: FAI37_14400.
CMP <=> Cytidine. dCTP + Cytidine <=> dCDP + CMP (R02371). Catalysed by uridine kinase: FAI37_14400.
CMP <=> Cytidine. dUTP + Cytidine <=> dUDP + CMP (R02372). Catalysed by uridine kinase: FAI37_14400.
CDP <=> CMP. ATP + CMP <=> ADP + CDP (R00512, EC 2.7.4.25). Catalysed by CMP/dCMP kinase: FAI37_21965.
dCTP <=> dCMP. dCTP + H2O <=> dCMP + Diphosphate (R01668, EC 3.6.1.65). Catalysed by (d)CTP diphosphatase: FAI37_20375.
dCTP <=> dUTP. dCTP + H2O <=> dUTP + Ammonia (R02325, EC 3.5.4.13). Catalysed by dCTP deaminase: FAI37_14405.
dUDP <=> dUMP. ATP + dUMP <=> ADP + dUDP (R02098, EC 2.7.4.9). Catalysed by dTMP kinase: FAI37_20985.
dUTP <=> UTP. UTP + Formate <=> dUTP + CO2 + H2O (R11635, EC 1.1.98.6). Catalysed by ribonucleoside-triphosphate reductase (formate): nrdD.
CTP <=> dCTP. CTP + Formate <=> dCTP + CO2 + H2O (R11636, EC 1.1.98.6). Catalysed by ribonucleoside-triphosphate reductase (formate): nrdD.
Cadaverine <=> 5-Aminopentanal. Cadaverine + H2O + Oxygen <=> 5-Aminopentanal + Ammonia + Hydrogen peroxide (R06740, EC 1.4.3.21). Catalysed by primary-amine oxidase: tynA (FAI37_18955).
L-Serine <=> D-Serine (R00589, EC 5.1.1.10). Catalysed by amino-acid racemase: FAI37_11010.
D-Serine <=> Pyruvate. D-Serine <=> Pyruvate + Ammonia (R00221, EC 4.3.1.18). Catalysed by D-serine dehydratase: dsdA (FAI37_06545).
L-Serine <=> Dehydroalanine. L-Serine <=> Dehydroalanine + H2O (R00590, EC 4.3.1.17). Catalysed by L-serine dehydratase: FAI37_11195, sdaA.
L-Serine <=> L-Cysteine. L-Serine + Hydrogen sulfide <=> L-Cysteine + H2O (R00891, EC 4.2.1.22). Catalysed by cystathionine beta-synthase: FAI37_19835.
L-Serine <=> 5,10-Methylenetetrahydromethanopterin. L-Serine + 5,6,7,8-Tetrahydromethanopterin <=> 5,10-Methylenetetrahydromethanopterin + Glycine + H2O (R09099, EC 2.1.2.1). Catalysed by glycine hydroxymethyltransferase: FAI37_12460.
D-Glycerate <=> 2-Hydroxy-3-oxopropanoate. D-Glycerate + NAD+ <=> 2-Hydroxy-3-oxopropanoate + NADH + H+ (R01745, EC 1.1.1.60). Catalysed by 2-hydroxy-3-oxopropionate reductase: FAI37_09635.
D-Glycerate <=> 2-Hydroxy-3-oxopropanoate. D-Glycerate + NADP+ <=> 2-Hydroxy-3-oxopropanoate + NADPH + H+ (R01747, EC 1.1.1.60). Catalysed by 2-hydroxy-3-oxopropionate reductase: FAI37_09635.
Chitin <=> N-Acetyl-D-glucosamine. Chitin + H2O <=> N-Acetyl-D-glucosamine + Chitin (R01206, EC 3.2.1.14). Catalysed by chitinase: FAI37_02265, FAI37_20420, FAI37_22180.
Chitin <=> Chitobiose. Chitin + H2O <=> Chitobiose + Chitin (R02334, EC 3.2.1.14). Catalysed by chitinase: FAI37_02265, FAI37_20420, FAI37_22180.
Chitobiose <=> N-Acetyl-D-glucosamine. Chitobiose + H2O <=> 2 N-Acetyl-D-glucosamine (R00022, EC 3.2.1.52). Catalysed by beta-N-acetylhexosaminidase: nagZ (FAI37_20940); hexosaminidase: FAI37_04105.
Uroporphyrinogen I <=> Coproporphyrinogen I. Uroporphyrinogen I <=> Coproporphyrinogen I + 4 CO2 (R04972, EC 4.1.1.37). Catalysed by uroporphyrinogen decarboxylase: hemE.
Heme <=> Heme O. Heme + H2O + trans,trans-Farnesyl diphosphate <=> Heme O + Diphosphate (R07411, EC 2.5.1.141). Catalysed by heme o synthase: cyoE (FAI37_01605).
Hydroxyproline <=> L-1-Pyrroline-3-hydroxy-5-carboxylate. Hydroxyproline + NAD+ <=> L-1-Pyrroline-3-hydroxy-5-carboxylate + NADH + H+ (R03291, EC 1.5.1.2). Catalysed by pyrroline-5-carboxylate reductase: proC.
Hydroxyproline <=> L-1-Pyrroline-3-hydroxy-5-carboxylate. Hydroxyproline + NADP+ <=> L-1-Pyrroline-3-hydroxy-5-carboxylate + NADPH + H+ (R03293, EC 1.5.1.2). Catalysed by pyrroline-5-carboxylate reductase: proC.
alpha-D-Ribose 1-phosphate <=> D-Ribose 5-phosphate (R01057, EC 5.4.2.2, 5.4.2.7). Catalysed by phosphoglucomutase: FAI37_00270; phosphopentomutase: deoB (FAI37_03430).
UMP <=> UTP. UTP + H2O <=> UMP + Diphosphate (R00662, EC 3.6.1.9). Catalysed by nucleoside triphosphate diphosphatase: mazG.
UMP <=> Uridine. UMP + H2O <=> Uridine + Orthophosphate (R00963, EC 3.1.3.5, 3.1.3.-). Catalysed by 5'-nucleotidase: nagD; 5'/3'-nucleotidase: surE; pyrimidine 5'-nucleotidase: FAI37_03480; 5'-nucleotidase / UDP-sugar diphosphatase: FAI37_01260.
UMP <=> Uracil. UMP + Diphosphate <=> Uracil + 5-Phospho-alpha-D-ribose 1-diphosphate (R00966, EC 2.4.2.9). Catalysed by uracil phosphoribosyltransferase: FAI37_12790.
UMP <=> Uridine. UTP + Uridine <=> UDP + UMP (R00967). Catalysed by uridine kinase: FAI37_14400.
UMP <=> Uridine. GTP + Uridine <=> GDP + UMP (R00968, EC 2.7.1.48). Catalysed by uridine kinase: FAI37_14400.
UMP <=> Uridine. ITP + Uridine <=> IDP + UMP (R00970). Catalysed by uridine kinase: FAI37_14400.
UMP <=> Uridine. dGTP + Uridine <=> dGDP + UMP (R01880). Catalysed by uridine kinase: FAI37_14400.
UMP <=> Uridine. dTTP + Uridine <=> dTDP + UMP (R02097). Catalysed by uridine kinase: FAI37_14400.
UMP <=> Uridine. dCTP + Uridine <=> dCDP + UMP (R02327). Catalysed by uridine kinase: FAI37_14400.
UMP <=> Uridine. dUTP + Uridine <=> dUDP + UMP (R02332). Catalysed by uridine kinase: FAI37_14400.
UMP <=> Uracil. UMP + H2O <=> Uracil + D-Ribose 5-phosphate (R12955, EC 3.2.2.10). Catalysed by pyrimidine/purine-5'-nucleotide nucleosidase: FAI37_11205.
Riboflavin <=> FMN. FMN + H2O <=> Riboflavin + Orthophosphate (R00548, EC 3.1.3.102, 3.1.3.2). Catalysed by acid phosphatase (class B): aphA (FAI37_05025); FMN hydrolase / 5-amino-6-(5-phospho-D-ribitylamino)uracil phosphatase: FAI37_22430; FMN hydrolase / 5-amino-6-(5-phospho-D-ribitylamino)uracil phosphatase: yigB.
Thiamin diphosphate <=> Thiamin monophosphate. Thiamin diphosphate + H2O <=> Thiamin monophosphate + Orthophosphate (R00615, EC 3.6.1.-). Catalysed by ribosome biogenesis GTPase / thiamine phosphate phosphatase: rsgA.
Thiamin diphosphate <=> Thiamin triphosphate. Thiamin diphosphate + ADP <=> Thiamin triphosphate + AMP (R11319, EC 2.7.4.3). Catalysed by adenylate kinase: FAI37_01290.
Inositol 1-phosphate <=> myo-Inositol. Inositol 1-phosphate + H2O <=> myo-Inositol + Orthophosphate (R01185, EC 3.1.3.25). Catalysed by myo-inositol-1(or 4)-monophosphatase: suhB.
myo-Inositol <=> 2,4,6/3,5-Pentahydroxycyclohexanone. myo-Inositol + NAD+ <=> 2,4,6/3,5-Pentahydroxycyclohexanone + NADH + H+ (R01183, EC 1.1.1.18). Catalysed by myo-inositol 2-dehydrogenase / D-chiro-inositol 1-dehydrogenase: iolG (FAI37_12695).
2,4,6/3,5-Pentahydroxycyclohexanone <=> 3D-3,5/4-Trihydroxycyclohexane-1,2-dione. 2,4,6/3,5-Pentahydroxycyclohexanone <=> 3D-3,5/4-Trihydroxycyclohexane-1,2-dione + H2O (R02782, EC 4.2.1.44). Catalysed by inosose dehydratase: iolE (FAI37_12725).
3D-3,5/4-Trihydroxycyclohexane-1,2-dione <=> 5-Deoxy-D-glucuronate. 3D-3,5/4-Trihydroxycyclohexane-1,2-dione + H2O <=> 5-Deoxy-D-glucuronate (R08603, EC 3.7.1.22). Catalysed by 3D-(3,5/4)-trihydroxycyclohexane-1,2-dione acylhydrolase (decyclizing): iolD (FAI37_12690).
5-Deoxy-D-glucuronate <=> 2-Deoxy-5-keto-D-gluconic acid (R08503, EC 5.3.1.30). Catalysed by 5-deoxy-glucuronate isomerase: iolB (FAI37_12730).
Menaquinone <=> Menaquinol. Menaquinone + H+ + NADH <=> Menaquinol + NAD+ (R02964, EC 1.6.5.2). Catalysed by NAD(P)H dehydrogenase (quinone): FAI37_18820; NAD(P)H dehydrogenase (quinone): wrbA (FAI37_21450); NAD(P)H dehydrogenase (quinone): FAI37_04345.
2-Polyprenyl-6-methoxyphenol <=> 2-Polyprenyl-6-methoxy-1,4-benzoquinone. 2-Polyprenyl-6-methoxyphenol + Oxygen <=> 2-Polyprenyl-6-methoxy-1,4-benzoquinone + H2O (R08773, EC 1.14.13.-). Catalysed by 2-octaprenyl-6-methoxyphenol hydroxylase: ubiH.
2-Polyprenyl-6-methoxy-1,4-benzoquinone <=> 2-Polyprenyl-3-methyl-6-methoxy-1,4-benzoquinone. 2-Polyprenyl-6-methoxy-1,4-benzoquinone + S-Adenosyl-L-methionine <=> 2-Polyprenyl-3-methyl-6-methoxy-1,4-benzoquinone + S-Adenosyl-L-homocysteine (R08774). Catalysed by demethylmenaquinone methyltransferase / 2-methoxy-6-polyprenyl-1,4-benzoquinol methylase: ubiE.
2-Polyprenyl-3-methyl-6-methoxy-1,4-benzoquinone <=> 2-Polyprenyl-3-methyl-5-hydroxy-6-methoxy-1,4-benzoquinone. 2-Polyprenyl-3-methyl-6-methoxy-1,4-benzoquinone + Reduced acceptor + Oxygen <=> 2-Polyprenyl-3-methyl-5-hydroxy-6-methoxy-1,4-benzoquinone + Acceptor + H2O (R08775, EC 1.14.13.-). Catalysed by 3-demethoxyubiquinol 3-hydroxylase: ubiF.
Links Ubiquinol and Ubiquinone. 2 Ubiquinol + Oxygen + 4 H+ <=> 2 Ubiquinone + 2 H2O + 4 H+ (R11325, EC 7.1.1.7). Catalysed by cytochrome bd ubiquinol oxidase subunit I: cydA (FAI37_00125), FAI37_17370, FAI37_18510; cytochrome bd ubiquinol oxidase subunit II: FAI37_00120, cydB (FAI37_17365), cydB (FAI37_18515).
Links Ubiquinol and Ubiquinone. 2 Ubiquinol + Oxygen + 8 H+ <=> 2 Ubiquinone + 2 H2O + 8 H+ (R11335, EC 7.1.1.3). Catalysed by cytochrome o ubiquinol oxidase subunit II: FAI37_01585; cytochrome o ubiquinol oxidase subunit I: FAI37_01590.
L-Homocysteine <=> L-Methionine. S-Methyl-L-methionine + L-Homocysteine <=> 2 L-Methionine (R11063, EC 2.1.1.10). Catalysed by homocysteine S-methyltransferase: mmuM (FAI37_01925).
meso-2,6-Diaminoheptanedioate <=> UDP-N-acetylmuramoyl-L-alanyl-gamma-D-glutamyl-meso-2,6-diaminopimelate. ATP + UDP-N-acetylmuramoyl-L-alanyl-D-glutamate + meso-2,6-Diaminoheptanedioate <=> ADP + Orthophosphate + UDP-N-acetylmuramoyl-L-alanyl-gamma-D-glutamyl-meso-2,6-diaminopimelate (R02788, EC 6.3.2.13). Catalysed by UDP-N-acetylmuramoyl-L-alanyl-D-glutamate--2,6-diaminopimelate ligase: murE (FAI37_03000).
UDP-N-acetylmuramoyl-L-alanyl-gamma-D-glutamyl-meso-2,6-diaminopimelate <=> UDP-N-acetylmuramoyl-L-alanyl-D-glutamyl-6-carboxy-L-lysyl-D-alanyl-D-alanine. ATP + UDP-N-acetylmuramoyl-L-alanyl-gamma-D-glutamyl-meso-2,6-diaminopimelate + D-Alanyl-D-alanine <=> ADP + Orthophosphate + UDP-N-acetylmuramoyl-L-alanyl-D-glutamyl-6-carboxy-L-lysyl-D-alanyl-D-alanine (R04617, EC 6.3.2.10). Catalysed by UDP-N-acetylmuramoyl-tripeptide--D-alanyl-D-alanine ligase: murF (FAI37_02995).
UDP-N-acetylmuramoyl-L-alanyl-D-glutamyl-6-carboxy-L-lysyl-D-alanyl-D-alanine <=> Undecaprenyl-diphospho-N-acetylmuramoyl-L-alanyl-D-glutamyl-meso-2,6-diaminopimeloyl-D-alanyl-D-alanine. UDP-N-acetylmuramoyl-L-alanyl-D-glutamyl-6-carboxy-L-lysyl-D-alanyl-D-alanine + di-trans,poly-cis-Undecaprenyl phosphate <=> UMP + Undecaprenyl-diphospho-N-acetylmuramoyl-L-alanyl-D-glutamyl-meso-2,6-diaminopimeloyl-D-alanyl-D-alanine (R05630, EC 2.7.8.13). Catalysed by phospho-N-acetylmuramoyl-pentapeptide-transferase: mraY (FAI37_02990).
Undecaprenyl-diphospho-N-acetylmuramoyl-L-alanyl-D-glutamyl-meso-2,6-diaminopimeloyl-D-alanyl-D-alanine <=> Undecaprenyl-diphospho-N-acetylmuramoyl-(N-acetylglucosamine)-L-alanyl-D-glutamyl-meso-2,6-diaminopimeloyl-D-alanyl-D-alanine. Undecaprenyl-diphospho-N-acetylmuramoyl-L-alanyl-D-glutamyl-meso-2,6-diaminopimeloyl-D-alanyl-D-alanine + UDP-N-acetyl-alpha-D-glucosamine <=> Undecaprenyl-diphospho-N-acetylmuramoyl-(N-acetylglucosamine)-L-alanyl-D-glutamyl-meso-2,6-diaminopimeloyl-D-alanyl-D-alanine + UDP (R05032, EC 2.4.1.227). Catalysed by UDP-N-acetylglucosamine--N-acetylmuramyl-(pentapeptide) pyrophosphoryl-undecaprenol N-acetylglucosamine transferase: murG (FAI37_02975).
UDP-glucose <=> D-Glucose 1-phosphate. UDP-glucose + H2O <=> UMP + D-Glucose 1-phosphate (R00287, EC 3.6.1.9). Catalysed by nucleoside triphosphate diphosphatase: mazG.
Sucrose <=> D-Glucose + D-Fructose. Sucrose + H2O <=> D-Fructose + D-Glucose (R00801, EC 3.2.1.20, 3.2.1.26). Catalysed by alpha-glucosidase: malZ (FAI37_01745), FAI37_22555; beta-fructofuranosidase: FAI37_14265, FAI37_17890.
alpha,alpha-Trehalose <=> D-Glucose. alpha,alpha-Trehalose + H2O <=> 2 D-Glucose (R00010, EC 3.2.1.28). Catalysed by alpha,alpha-trehalase: treF (FAI37_08020), FAI37_16020.
UDP-glucose <=> alpha,alpha'-Trehalose 6-phosphate. UDP-glucose + alpha-D-Glucose 6-phosphate <=> UDP + alpha,alpha'-Trehalose 6-phosphate (R02737, EC 2.4.1.15). Catalysed by trehalose 6-phosphate synthase: otsA (FAI37_15320).
alpha,alpha'-Trehalose 6-phosphate <=> D-Glucose. H2O + alpha,alpha'-Trehalose 6-phosphate <=> D-Glucose + D-Glucose 6-phosphate (R00837, EC 3.2.1.122, 3.2.1.93). Catalysed by trehalose-6-phosphate hydrolase: treC (FAI37_04125); maltose-6'-phosphate glucosidase: FAI37_06560, FAI37_12560.
alpha,alpha'-Trehalose 6-phosphate <=> alpha,alpha-Trehalose. alpha,alpha'-Trehalose 6-phosphate + H2O <=> alpha,alpha-Trehalose + Orthophosphate (R02778, EC 3.1.3.12). Catalysed by trehalose 6-phosphate phosphatase: otsB (FAI37_15315).
UDP-glucose <=> Cellulose. UDP-glucose + Cellulose <=> UDP + Cellulose (R02889, EC 2.4.1.12). Catalysed by cellulose synthase (UDP-forming): bcsA (FAI37_07930).
Cellobiose <=> D-Glucose. Cellobiose + H2O <=> 2 D-Glucose (R00306, EC 3.2.1.21). Catalysed by beta-glucosidase: bglX.
Cellodextrin <=> Cellobiose. Cellodextrin + (n-2) H2O <=> (n-2) D-Glucose + Cellobiose (R02887, EC 3.2.1.21). Catalysed by beta-glucosidase: bglX.
beta-D-Glucoside <=> D-Glucose. beta-D-Glucoside + H2O <=> D-Glucose + ROH (R03527, EC 3.2.1.21). Catalysed by beta-glucosidase: bglX.
D-Glucuronolactone <=> D-Glucarate. D-Glucuronolactone + NAD+ + 2 H2O <=> D-Glucarate + NADH + H+ (R02957, EC 1.2.1.3). Catalysed by aldehyde dehydrogenase (NAD+): FAI37_03795.
D-Glucarate <=> 5-Dehydro-4-deoxy-D-glucarate. D-Glucarate <=> 5-Dehydro-4-deoxy-D-glucarate + H2O (R02752, EC 4.2.1.40). Catalysed by glucarate dehydratase: gudD (FAI37_11245).
5-Dehydro-4-deoxy-D-glucarate <=> 2-Hydroxy-3-oxopropanoate. 5-Dehydro-4-deoxy-D-glucarate <=> Pyruvate + 2-Hydroxy-3-oxopropanoate (R02754, EC 4.1.2.20). Catalysed by 2-dehydro-3-deoxyglucarate aldolase: garL.
D-Glucarate <=> 2-Dehydro-3-deoxy-D-glucarate. D-Glucarate <=> 2-Dehydro-3-deoxy-D-glucarate + H2O (R08056, EC 4.2.1.40). Catalysed by glucarate dehydratase: gudD.
L-Gulonate <=> D-Fructuronate. L-Gulonate + NAD+ <=> D-Fructuronate + NADH + H+ (R10848, EC 1.1.1.380). Catalysed by L-gulonate 5-dehydrogenase: FAI37_19045.
3-Dehydro-L-gulonate <=> (4R,5S)-4,5,6-Trihydroxy-2,3-dioxohexanoate. 3-Dehydro-L-gulonate + NAD+ <=> (4R,5S)-4,5,6-Trihydroxy-2,3-dioxohexanoate + NADH + H+ (R02637, EC 1.1.1.130). Catalysed by 3-dehydro-L-gulonate 2-dehydrogenase: FAI37_05810.
3-Dehydro-L-gulonate <=> (4R,5S)-4,5,6-Trihydroxy-2,3-dioxohexanoate. 3-Dehydro-L-gulonate + NADP+ <=> (4R,5S)-4,5,6-Trihydroxy-2,3-dioxohexanoate + NADPH + H+ (R02639, EC 1.1.1.130). Catalysed by 3-dehydro-L-gulonate 2-dehydrogenase: FAI37_05810.
3-Dehydro-L-gulonate <=> 3-Dehydro-L-gulonate 6-phosphate. 3-Dehydro-L-gulonate + ATP <=> 3-Dehydro-L-gulonate 6-phosphate + ADP (R07127, EC 2.7.1.53). Catalysed by L-xylulokinase: FAI37_05830.
L-Xylulose <=> L-Xylulose 5-phosphate. ATP + L-Xylulose <=> ADP + L-Xylulose 5-phosphate (R01901, EC 2.7.1.53). Catalysed by L-xylulokinase: FAI37_05830.
L-Xylulose <=> L-Xylulose 1-phosphate. ATP + L-Xylulose <=> ADP + L-Xylulose 1-phosphate (R01902, EC 2.7.1.5). Catalysed by rhamnulokinase: rhaB (FAI37_07175).
L-Xylulose 1-phosphate <=> Glycolaldehyde. L-Xylulose 1-phosphate <=> Glycerone phosphate + Glycolaldehyde (R01785, EC 4.1.2.19). Catalysed by rhamnulose-1-phosphate aldolase: rhaD (FAI37_07165).
L-Arabinose <=> L-Ribulose (R01761, EC 5.3.1.4). Catalysed by L-arabinose isomerase: araA (FAI37_03120).
O-Succinyl-L-homoserine <=> 2-Oxobutanoate. O-Succinyl-L-homoserine + H2O <=> 2-Oxobutanoate + Succinate + Ammonia (R00999, EC 2.5.1.48). Catalysed by cystathionine gamma-synthase: metB.
O-Succinyl-L-homoserine <=> L-Homocysteine. O-Succinyl-L-homoserine + Hydrogen sulfide <=> L-Homocysteine + Succinate (R01288, EC 2.5.1.48). Catalysed by cystathionine gamma-synthase: metB.
Indolepyruvate <=> Indole-3-acetaldehyde. Indolepyruvate <=> Indole-3-acetaldehyde + CO2 (R01974, EC 4.1.1.74). Catalysed by indolepyruvate decarboxylase: ipdC (FAI37_13135).
Indole-3-acetaldehyde <=> Indole-3-acetate. Indole-3-acetaldehyde + NAD+ + H2O <=> Indole-3-acetate + NADH + H+ (R02678, EC 1.2.1.3). Catalysed by aldehyde dehydrogenase (NAD+): FAI37_03795.
Phenylacetyl-CoA <=> Phenylacetic acid. Phenylacetyl-CoA + H2O <=> Phenylacetic acid + CoA (R09840, EC 3.1.2.-). Catalysed by acyl-CoA thioesterase: paaI (FAI37_18905).
3,4-Dihydroxyphenylacetaldehyde <=> 3,4-Dihydroxyphenylacetate. 3,4-Dihydroxyphenylacetaldehyde + NAD+ + H2O <=> 3,4-Dihydroxyphenylacetate + NADH + H+ (R03300, EC 1.2.1.39). Catalysed by phenylacetaldehyde dehydrogenase: FAI37_18965.
3-Hydroxyanthranilate <=> Cinnavalininate. 2 3-Hydroxyanthranilate + 4 Oxygen <=> Cinnavalininate + 2 Superoxide + 2 Hydrogen peroxide + 2 H+ (R02670, EC 1.11.1.21, 1.11.1.6). Catalysed by catalase: FAI37_01945, katE (FAI37_20250); catalase-peroxidase: katG.
Nicotinate D-ribonucleotide <=> Nicotinate. Nicotinate D-ribonucleotide + Diphosphate + ADP + Orthophosphate <=> Nicotinate + 5-Phospho-alpha-D-ribose 1-diphosphate + ATP + H2O + H+ (R01724, EC 6.3.4.21). Catalysed by nicotinate phosphoribosyltransferase: pncB (FAI37_21860).
Nicotinate <=> Nicotinamide. Nicotinamide + H2O <=> Nicotinate + Ammonia (R01268, EC 3.5.1.19). Catalysed by nicotinamidase/pyrazinamidase: pncA (FAI37_20415).
Nicotinate D-ribonucleotide <=> Deamino-NAD+. Deamino-NAD+ + H2O <=> AMP + Nicotinate D-ribonucleotide (R03004, EC 3.6.1.22, 3.6.1.9). Catalysed by NAD+ diphosphatase: nudC (FAI37_05475); nucleoside triphosphate diphosphatase: mazG.
Nicotinate D-ribonucleotide <=> Nicotinate D-ribonucleoside. Nicotinate D-ribonucleotide + H2O <=> Nicotinate D-ribonucleoside + Orthophosphate (R03346, EC 3.1.3.5). Catalysed by 5'-nucleotidase: nagD; 5'/3'-nucleotidase: surE; 5'-nucleotidase / UDP-sugar diphosphatase: FAI37_01260.
Nicotinate D-ribonucleoside <=> Nicotinate. Nicotinate D-ribonucleoside + Orthophosphate <=> Nicotinate + alpha-D-Ribose 1-phosphate + H+ (R02295, EC 2.4.2.1). Catalysed by purine-nucleoside phosphorylase: deoD.
NAD+ <=> NADP+. ATP + NAD+ <=> ADP + NADP+ (R00104, EC 2.7.1.23). Catalysed by NAD+ kinase: nadK (FAI37_12125).
NAD+ <=> NADP+. NADPH + NAD+ <=> NADP+ + NADH (R00112, EC 1.6.1.1). Catalysed by NAD(P) transhydrogenase: FAI37_07410.
NAD+ <=> Nicotinamide. NAD+ + Histone N6-acetyl-L-lysine + H2O <=> Nicotinamide + Histone-L-lysine + O-Acetyl-ADP-ribose + H+ (R10633, EC 2.3.1.286). Catalysed by NAD-dependent protein deacetylase/lipoamidase: cobB (FAI37_20875).
NAD+ <=> Nicotinamide. NAD+ + Protein N6-acetyl-L-lysine + H2O <=> Nicotinamide + Protein lysine + O-Acetyl-ADP-ribose + H+ (R10634, EC 2.3.1.286). Catalysed by NAD-dependent protein deacetylase/lipoamidase: cobB.
NAD+ <=> NADP+. NADPH + NAD+ + H+ <=> NADP+ + NADH + H+ (R13176, EC 7.1.1.1). Catalysed by proton-translocating NAD(P)+ transhydrogenase subunit alpha: pntA (FAI37_19405); proton-translocating NAD(P)+ transhydrogenase subunit beta: pntB (FAI37_19400).
dGDP <=> dGTP. dGTP + Pyruvate <=> dGDP + Phosphoenolpyruvate (R01858, EC 2.7.1.40). Catalysed by pyruvate kinase: pyk, pykF.
dGDP <=> dGMP. ATP + dGMP <=> ADP + dGDP (R02090, EC 2.7.4.8). Catalysed by guanylate kinase: FAI37_06160.
dCDP <=> dCMP. ATP + dCMP <=> ADP + dCDP (R01665, EC 2.7.4.25). Catalysed by CMP/dCMP kinase: FAI37_21965.
2-(alpha-D-Mannosyl)-3-phosphoglycerate <=> 2-O-(alpha-D-Mannosyl)-D-glycerate. 2-(alpha-D-Mannosyl)-3-phosphoglycerate + H2O <=> 2-O-(alpha-D-Mannosyl)-D-glycerate + Orthophosphate (R05790, EC 3.1.3.70). Catalysed by mannosyl-3-phosphoglycerate phosphatase: FAI37_15020.
L-Alanine <=> D-Alanine (R00401, EC 5.1.1.1). Catalysed by alanine racemase: alr (FAI37_05035), alr (FAI37_15985).
Formate <=> CO2. Formate + NAD+ <=> H+ + CO2 + NADH (R00519, EC 1.17.1.9). Catalysed by formate dehydrogenase major subunit: fdnG (FAI37_07110); formate dehydrogenase iron-sulfur subunit: fdxH (FAI37_07105); formate dehydrogenase subunit gamma: fdoI (FAI37_07100).
L-Citrulline <=> L-Arginine. L-Arginine + H2O <=> L-Citrulline + Ammonia (R00552, EC 3.5.3.6). Catalysed by arginine deiminase: arcA (FAI37_04050).
L-Arginine <=> D-Arginine (R00567, EC 5.1.1.10). Catalysed by amino-acid racemase: FAI37_11010.
Indole <=> L-Tryptophan. L-Serine + Indole <=> L-Tryptophan + H2O (R00674, EC 4.2.1.20). Catalysed by tryptophan synthase alpha chain: trpA; tryptophan synthase beta chain: trpB.
3-Dehydroshikimate <=> Shikimate. Shikimate + PQQ <=> 3-Dehydroshikimate + PQQH2 (R02415, EC 1.1.5.8). Catalysed by quinate dehydrogenase (quinone): FAI37_18560.
Pyridoxal phosphate <=> Pyridoxamine phosphate. Pyridoxamine phosphate + H2O + Oxygen <=> Pyridoxal phosphate + Ammonia + Hydrogen peroxide (R00277, EC 1.4.3.5). Catalysed by pyridoxamine 5'-phosphate oxidase: pdxH.
Pyridoxamine phosphate <=> Pyridoxamine. ATP + Pyridoxamine <=> ADP + Pyridoxamine phosphate (R02493, EC 2.7.1.35). Catalysed by pyridoxine kinase: pdxK, pdxY.
D-Glucono-1,5-lactone <=> D-Glucose. D-Glucose + Ubiquinone <=> D-Glucono-1,5-lactone + Ubiquinol (R06620, EC 1.1.5.2). Catalysed by quinoprotein glucose dehydrogenase: FAI37_02795.
D-Gluconic acid <=> 6-Phospho-D-gluconate. ATP + D-Gluconic acid <=> ADP + 6-Phospho-D-gluconate (R01737, EC 2.7.1.12). Catalysed by gluconokinase: gntK (FAI37_05110).
2-Dehydro-3-deoxy-D-gluconate <=> (4S)-4,6-Dihydroxy-2,5-dioxohexanoate. 2-Dehydro-3-deoxy-D-gluconate + NAD+ <=> (4S)-4,6-Dihydroxy-2,5-dioxohexanoate + NADH + H+ (R01542, EC 1.1.1.127). Catalysed by 2-dehydro-3-deoxy-D-gluconate 5-dehydrogenase: kduD (FAI37_10990), kduD (FAI37_20230).
O-Phospho-L-serine <=> L-Cysteine. O-Phospho-L-serine + Hydrogen sulfide <=> L-Cysteine + Orthophosphate (R07274, EC 2.5.1.47). Catalysed by cysteine synthase: FAI37_01485, cysK.
Thiamine <=> Thiamin monophosphate. ATP + Thiamine <=> ADP + Thiamin monophosphate (R02134, EC 2.7.1.89). Catalysed by thiamine kinase: thiK (FAI37_20945).
Thymine <=> Thymidine. Thymidine + Orthophosphate <=> Thymine + 2-Deoxy-D-ribose 1-phosphate (R01570, EC 2.4.2.2, 2.4.2.4). Catalysed by thymidine phosphorylase: deoA (FAI37_03435); purine/pyrimidine-nucleoside phosphorylase: ppnP.
Thymidine <=> dTMP. ATP + Thymidine <=> ADP + dTMP (R01567, EC 2.7.1.21). Catalysed by thymidine kinase: FAI37_16490.
dTTP <=> dTMP. dTTP + H2O <=> dTMP + Diphosphate (R11323, EC 3.6.1.9). Catalysed by nucleoside triphosphate diphosphatase: mazG.
dTMP <=> Thymine. dTMP + H2O <=> Thymine + 2-Deoxy-D-ribose 1-phosphate (R12956, EC 3.2.2.10). Catalysed by pyrimidine/purine-5'-nucleotide nucleosidase: FAI37_11205.
Thymidine <=> dTMP. dTMP + H2O <=> Thymidine + Orthophosphate (R01569, EC 3.1.3.5, 3.1.3.89, 3.1.3.-). Catalysed by 5'-nucleotidase: nagD; 5'/3'-nucleotidase: surE; 5'-deoxynucleotidase: FAI37_13605; pyrimidine 5'-nucleotidase: FAI37_03480; 5'-nucleotidase / UDP-sugar diphosphatase: FAI37_01260.
7,8-Diaminononanoate <=> 8-Amino-7-(carboxyamino)nonanoate. 7,8-Diaminononanoate + CO2 <=> 8-Amino-7-(carboxyamino)nonanoate (R12933, EC 6.3.3.3). Catalysed by dethiobiotin synthetase: bioD.
